Reactions with no subsystem in Saccharomyces cerevisiae S288C (part 68 of 121)
Subsystem of modelSCE_Hemoglobin (edkerk/pcSecYeastSpecies), a genome-scale metabolic model of Saccharomyces cerevisiae S288C. It holds 21256 reactions and 874 genes.

14889. r_YER003C_subunit_degradation
   557 H2O + 557 ATP + YER003C_subunit -> 557 H+ + 557 phosphate + 31 L-glutamate + 11 L-methionine + 32 L-alanine + 19 L-glutamine + 557 ADP + 31 L-aspartate + 24 L-glycine + 15 L-arginine + 22 L-asparagine + 30 L-serine + 5 L-cysteine + 11 L-histidine + 26 L-isoleucine + 28 L-proline + 13 L-threonine + 2 L-tryptophan + 11 L-tyrosine + 36 L-leucine + 37 L-lysine + 25 L-phenylalanine + 21 L-valine  (cytoplasm)

14890. YER005W_Post_translation_PSTA_sec_RAC_complex
   YER005W_peptide -> YER005W_translocate_1  (cytoplasm)

14891. YER005W_Post_translation_PSTA_sec_Ssa1_Ydj1_Snl1_complex
   H2O + ATP + YER005W_translocate_1 -> H+ + phosphate + ADP + YER005W_translocate_2  (cytoplasm)

14892. YER005W_Post_translation_PSTA_sec_SEC61SEC63C_complex
   YER005W_translocate_2 -> YER005W_translocate_3  (cytoplasm)

14893. YER010C folding into c
   YER010C_peptide -> YER010C_folding  (cytoplasm)

14894. YER010C Misfolding
   YER010C_folding -> YER010C_misfolding  (cytoplasm)

14895. YER010C Misfolding
   YER010C_misfolding -> YER010C_subunit  (cytoplasm)

14896. r_YER010C_subunit_degradation
   304 H2O + 304 ATP + YER010C_subunit -> 304 H+ + 304 phosphate + 6 L-glutamate + 4 L-methionine + 14 L-alanine + 12 L-glutamine + 304 ADP + 15 L-aspartate + 16 L-glycine + 9 L-arginine + 13 L-asparagine + 17 L-serine + 3 L-cysteine + 4 L-histidine + 21 L-isoleucine + 16 L-proline + 15 L-threonine + 10 L-tyrosine + 19 L-leucine + 12 L-lysine + 7 L-phenylalanine + 22 L-valine  (cytoplasm)

14897. YER015W folding into c
   YER015W_peptide -> YER015W_folding  (cytoplasm)

14898. YER015W Misfolding
   YER015W_folding -> YER015W_misfolding  (cytoplasm)

14899. YER015W Misfolding
   YER015W_misfolding -> YER015W_subunit  (cytoplasm)

14900. r_YER015W_subunit_degradation
   967 H2O + 967 ATP + YER015W_subunit -> 967 H+ + 967 phosphate + 45 L-glutamate + 13 L-methionine + 48 L-alanine + 17 L-glutamine + 967 ADP + 43 L-aspartate + 43 L-glycine + 35 L-arginine + 36 L-asparagine + 54 L-serine + 13 L-cysteine + 13 L-histidine + 51 L-isoleucine + 38 L-proline + 47 L-threonine + 5 L-tryptophan + 25 L-tyrosine + 78 L-leucine + 55 L-lysine + 42 L-phenylalanine + 44 L-valine  (cytoplasm)

14901. YER019W_Post_translation_PSTA_sec_RAC_complex
   YER019W_peptide -> YER019W_translocate_1  (cytoplasm)

14902. YER019W_Post_translation_PSTA_sec_Ssa1_Ydj1_Snl1_complex
   H2O + ATP + YER019W_translocate_1 -> H+ + phosphate + ADP + YER019W_translocate_2  (cytoplasm)

14903. YER019W_Post_translation_PSTA_sec_SEC61SEC63C_complex
   YER019W_translocate_2 -> YER019W_translocate_3  (cytoplasm)

14904. YER023W folding into c
   YER023W_peptide -> YER023W_folding  (cytoplasm)

14905. YER023W Misfolding
   YER023W_folding -> YER023W_misfolding  (cytoplasm)

14906. YER023W Misfolding
   YER023W_misfolding -> YER023W_subunit  (cytoplasm)

14907. r_YER023W_subunit_degradation
   371 H2O + 371 ATP + YER023W_subunit -> 371 H+ + 371 phosphate + 23 L-glutamate + 10 L-methionine + 28 L-alanine + 11 L-glutamine + 371 ADP + 7 L-aspartate + 26 L-glycine + 2 L-arginine + 9 L-asparagine + 23 L-serine + 7 L-cysteine + 4 L-histidine + 13 L-isoleucine + 12 L-proline + 18 L-threonine + L-tryptophan + 9 L-tyrosine + 28 L-leucine + 22 L-lysine + 4 L-phenylalanine + 30 L-valine  (cytoplasm)

14908. YER024W folding into c
   YER024W_peptide -> YER024W_folding  (cytoplasm)

14909. YER024W Misfolding
   YER024W_folding -> YER024W_misfolding  (cytoplasm)

14910. YER024W Misfolding
   YER024W_misfolding -> YER024W_subunit  (cytoplasm)

14911. r_YER024W_subunit_degradation
   1199 H2O + 1199 ATP + YER024W_subunit -> 1199 H+ + 1199 phosphate + 49 L-glutamate + 15 L-methionine + 50 L-alanine + 35 L-glutamine + 1199 ADP + 75 L-aspartate + 50 L-glycine + 48 L-arginine + 51 L-asparagine + 94 L-serine + 9 L-cysteine + 27 L-histidine + 57 L-isoleucine + 39 L-proline + 62 L-threonine + 7 L-tryptophan + 25 L-tyrosine + 82 L-leucine + 58 L-lysine + 39 L-phenylalanine + 52 L-valine  (cytoplasm)

14912. YER026C_Post_translation_PSTA_sec_RAC_complex
   YER026C_peptide -> YER026C_translocate_1  (cytoplasm)

14913. YER026C_Post_translation_PSTA_sec_Ssa1_Ydj1_Snl1_complex
   H2O + ATP + YER026C_translocate_1 -> H+ + phosphate + ADP + YER026C_translocate_2  (cytoplasm)

14914. YER026C_Post_translation_PSTA_sec_SEC61SEC63C_complex
   YER026C_translocate_2 -> YER026C_translocate_3  (cytoplasm)

14915. YER043C folding into c
   YER043C_peptide -> YER043C_folding  (cytoplasm)

14916. YER043C Misfolding
   YER043C_folding -> YER043C_misfolding  (cytoplasm)

14917. YER043C Misfolding
   YER043C_misfolding -> YER043C_subunit  (cytoplasm)

14918. r_YER043C_subunit_degradation
   583 H2O + 583 ATP + YER043C_subunit -> 583 H+ + 583 phosphate + 32 L-glutamate + 13 L-methionine + 45 L-alanine + 14 L-glutamine + 583 ADP + 23 L-aspartate + 37 L-glycine + 15 L-arginine + 18 L-asparagine + 22 L-serine + 11 L-cysteine + 16 L-histidine + 30 L-isoleucine + 13 L-proline + 21 L-threonine + 4 L-tryptophan + 12 L-tyrosine + 41 L-leucine + 29 L-lysine + 17 L-phenylalanine + 37 L-valine  (cytoplasm)

14919. YER052C folding into c
   YER052C_peptide -> YER052C_folding  (cytoplasm)

14920. YER052C Misfolding
   YER052C_folding -> YER052C_misfolding  (cytoplasm)

14921. YER052C Misfolding
   YER052C_misfolding -> YER052C_subunit  (cytoplasm)

14922. r_YER052C_subunit_degradation
   685 H2O + 685 ATP + YER052C_subunit -> 685 H+ + 685 phosphate + 33 L-glutamate + 10 L-methionine + 37 L-alanine + 18 L-glutamine + 685 ADP + 30 L-aspartate + 28 L-glycine + 19 L-arginine + 26 L-asparagine + 45 L-serine + 10 L-cysteine + 12 L-histidine + 41 L-isoleucine + 23 L-proline + 30 L-threonine + 2 L-tryptophan + 12 L-tyrosine + 49 L-leucine + 39 L-lysine + 21 L-phenylalanine + 43 L-valine  (cytoplasm)

14923. YER055C folding into c
   YER055C_peptide -> YER055C_folding  (cytoplasm)

14924. YER055C Misfolding
   YER055C_folding -> YER055C_misfolding  (cytoplasm)

14925. YER055C Misfolding
   YER055C_misfolding -> YER055C_subunit  (cytoplasm)

14926. r_YER055C_subunit_degradation
   386 H2O + 386 ATP + YER055C_subunit -> 386 H+ + 386 phosphate + 18 L-glutamate + 7 L-methionine + 22 L-alanine + 7 L-glutamine + 386 ADP + 20 L-aspartate + 20 L-glycine + 14 L-arginine + 8 L-asparagine + 24 L-serine + 5 L-cysteine + 2 L-histidine + 23 L-isoleucine + 11 L-proline + 19 L-threonine + L-tryptophan + 5 L-tyrosine + 30 L-leucine + 22 L-lysine + 10 L-phenylalanine + 30 L-valine  (cytoplasm)

14927. YER056C_Post_translation_PSTA_sec_RAC_complex
   YER056C_peptide -> YER056C_translocate_1  (cytoplasm)

14928. YER056C_Post_translation_PSTA_sec_Ssa1_Ydj1_Snl1_complex
   H2O + ATP + YER056C_translocate_1 -> H+ + phosphate + ADP + YER056C_translocate_2  (cytoplasm)

14929. YER056C_Post_translation_PSTA_sec_SEC61SEC63C_complex
   YER056C_translocate_2 -> YER056C_translocate_3  (cytoplasm)

14930. YER060W_Post_translation_PSTA_sec_RAC_complex
   YER060W_peptide -> YER060W_translocate_1  (cytoplasm)

14931. YER060W_Post_translation_PSTA_sec_Ssa1_Ydj1_Snl1_complex
   H2O + ATP + YER060W_translocate_1 -> H+ + phosphate + ADP + YER060W_translocate_2  (cytoplasm)

14932. YER060W_Post_translation_PSTA_sec_SEC61SEC63C_complex
   YER060W_translocate_2 -> YER060W_translocate_3  (cytoplasm)

14933. YER060W_A_Post_translation_PSTA_sec_RAC_complex
   YER060W_A_peptide -> YER060W_A_translocate_1  (cytoplasm)

14934. YER060W_A_Post_translation_PSTA_sec_Ssa1_Ydj1_Snl1_complex
   H2O + ATP + YER060W_A_translocate_1 -> H+ + phosphate + ADP + YER060W_A_translocate_2  (cytoplasm)

14935. YER060W_A_Post_translation_PSTA_sec_SEC61SEC63C_complex
   YER060W_A_translocate_2 -> YER060W_A_translocate_3  (cytoplasm)

14936. YER062C folding into c
   YER062C_peptide -> YER062C_folding  (cytoplasm)

14937. YER062C Misfolding
   YER062C_folding -> YER062C_misfolding  (cytoplasm)

14938. YER062C Misfolding
   YER062C_misfolding -> YER062C_subunit  (cytoplasm)

14939. r_YER062C_subunit_degradation
   325 H2O + 325 ATP + YER062C_subunit -> 325 H+ + 325 phosphate + 17 L-glutamate + 3 L-methionine + 27 L-alanine + 5 L-glutamine + 325 ADP + 19 L-aspartate + 19 L-glycine + 7 L-arginine + 10 L-asparagine + 8 L-serine + 3 L-cysteine + 5 L-histidine + 19 L-isoleucine + 14 L-proline + 10 L-threonine + 5 L-tryptophan + 9 L-tyrosine + 16 L-leucine + 25 L-lysine + 14 L-phenylalanine + 16 L-valine  (cytoplasm)

14940. YER065C folding into c
   YER065C_peptide -> YER065C_folding  (cytoplasm)

14941. YER065C Misfolding
   YER065C_folding -> YER065C_misfolding  (cytoplasm)

14942. YER065C Misfolding
   YER065C_misfolding -> YER065C_subunit  (cytoplasm)

14943. r_YER065C_subunit_degradation
   724 H2O + 724 ATP + YER065C_subunit -> 724 H+ + 724 phosphate + 38 L-glutamate + 18 L-methionine + 57 L-alanine + 25 L-glutamine + 724 ADP + 38 L-aspartate + 36 L-glycine + 26 L-arginine + 19 L-asparagine + 34 L-serine + 6 L-cysteine + 17 L-histidine + 31 L-isoleucine + 22 L-proline + 30 L-threonine + 11 L-tryptophan + 15 L-tyrosine + 40 L-leucine + 40 L-lysine + 24 L-phenylalanine + 31 L-valine  (cytoplasm)

14944. YER070W_Post_translation_PSTA_sec_RAC_complex
   YER070W_peptide -> YER070W_translocate_1  (cytoplasm)

14945. YER070W_Post_translation_PSTA_sec_Ssa1_Ydj1_Snl1_complex
   H2O + ATP + YER070W_translocate_1 -> H+ + phosphate + ADP + YER070W_translocate_2  (cytoplasm)

14946. YER070W_Post_translation_PSTA_sec_SEC61SEC63C_complex
   YER070W_translocate_2 -> YER070W_translocate_3  (cytoplasm)

14947. YER081W folding into c
   YER081W_peptide -> YER081W_folding  (cytoplasm)

14948. YER081W Misfolding
   YER081W_folding -> YER081W_misfolding  (cytoplasm)

14949. YER081W Misfolding
   YER081W_misfolding -> YER081W_subunit  (cytoplasm)

14950. r_YER081W_subunit_degradation
   609 H2O + 609 ATP + YER081W_subunit -> 609 H+ + 609 phosphate + 29 L-glutamate + 11 L-methionine + 36 L-alanine + 22 L-glutamine + 609 ADP + 20 L-aspartate + 29 L-glycine + 13 L-arginine + 31 L-asparagine + 44 L-serine + 5 L-cysteine + 11 L-histidine + 41 L-isoleucine + 17 L-proline + 29 L-threonine + 3 L-tryptophan + 14 L-tyrosine + 43 L-leucine + 23 L-lysine + 13 L-phenylalanine + 36 L-valine  (cytoplasm)

14951. YER090W folding into c
   YER090W_peptide -> YER090W_folding  (cytoplasm)

14952. YER090W Misfolding
   YER090W_folding -> YER090W_misfolding  (cytoplasm)

14953. YER090W Misfolding
   YER090W_misfolding -> YER090W_subunit  (cytoplasm)

14954. r_YER090W_subunit_degradation
   659 H2O + 659 ATP + YER090W_subunit -> 659 H+ + 659 phosphate + 32 L-glutamate + 12 L-methionine + 34 L-alanine + 21 L-glutamine + 659 ADP + 35 L-aspartate + 29 L-glycine + 25 L-arginine + 22 L-asparagine + 35 L-serine + 6 L-cysteine + 12 L-histidine + 40 L-isoleucine + 29 L-proline + 31 L-threonine + 2 L-tryptophan + 22 L-tyrosine + 45 L-leucine + 30 L-lysine + 15 L-phenylalanine + 31 L-valine  (cytoplasm)

14955. YER091C_Post_translation_PSTA_sec_RAC_complex
   YER091C_peptide -> YER091C_translocate_1  (cytoplasm)

14956. YER091C_Post_translation_PSTA_sec_Ssa1_Ydj1_Snl1_complex
   H2O + ATP + YER091C_translocate_1 -> H+ + phosphate + ADP + YER091C_translocate_2  (cytoplasm)

14957. YER091C_Post_translation_PSTA_sec_SEC61SEC63C_complex
   YER091C_translocate_2 -> YER091C_translocate_3  (cytoplasm)

14958. YER099C folding into c
   YER099C_peptide -> YER099C_folding  (cytoplasm)

14959. YER099C Misfolding
   YER099C_folding -> YER099C_misfolding  (cytoplasm)

14960. YER099C Misfolding
   YER099C_misfolding -> YER099C_subunit  (cytoplasm)

14961. r_YER099C_subunit_degradation
   413 H2O + 413 ATP + YER099C_subunit -> 413 H+ + 413 phosphate + 15 L-glutamate + 8 L-methionine + 27 L-alanine + 8 L-glutamine + 413 ADP + 23 L-aspartate + 19 L-glycine + 15 L-arginine + 15 L-asparagine + 23 L-serine + 6 L-cysteine + 11 L-histidine + 29 L-isoleucine + 11 L-proline + 19 L-threonine + 8 L-tyrosine + 32 L-leucine + 17 L-lysine + 8 L-phenylalanine + 25 L-valine  (cytoplasm)

14962. YER119C signal peptide recognition
   YER119C_peptide -> YER119C_translocate_1  (cytoplasm)

14963. YER119C signal peptide recognition
   YER119C_translocate_1 -> YER119C_translocate_2  (cytoplasm)

14964. Biding of YER119C-SRPC-SRC to the translocator SEC61C SRCPC and SRC dissociation
   2 H2O + 2 GTP + YER119C_translocate_2 -> H+ + 2 phosphate + 2 GDP + YER119C_translocate_3  (cytoplasm)

14965. Biding of YER119C-SRPC-SRC to the translocator SEC61C alternative SRCPC and SRC dissociation
   2 H2O + 2 GTP + YER119C_translocate_2 -> H+ + 2 phosphate + 2 GDP + YER119C_translocate_3  (cytoplasm)

14966. YER175C folding into c
   YER175C_peptide -> YER175C_folding  (cytoplasm)

14967. YER175C Misfolding
   YER175C_folding -> YER175C_misfolding  (cytoplasm)

14968. YER175C Misfolding
   YER175C_misfolding -> YER175C_subunit  (cytoplasm)

14969. r_YER175C_subunit_degradation
   388 H2O + 388 ATP + YER175C_subunit -> 388 H+ + 388 phosphate + 19 L-glutamate + 8 L-methionine + 16 L-alanine + 12 L-glutamine + 388 ADP + 28 L-aspartate + 14 L-glycine + 15 L-arginine + 7 L-asparagine + 24 L-serine + 3 L-cysteine + 7 L-histidine + 16 L-isoleucine + 15 L-proline + 14 L-threonine + 7 L-tryptophan + 14 L-tyrosine + 20 L-leucine + 27 L-lysine + 17 L-phenylalanine + 17 L-valine  (cytoplasm)

14970. YFL011W_Post_translation_PSTA_sec_RAC_complex
   YFL011W_peptide -> YFL011W_translocate_1  (cytoplasm)

14971. YFL011W_Post_translation_PSTA_sec_Ssa1_Ydj1_Snl1_complex
   H2O + ATP + YFL011W_translocate_1 -> H+ + phosphate + ADP + YFL011W_translocate_2  (cytoplasm)

14972. YFL011W_Post_translation_PSTA_sec_SEC61SEC63C_complex
   YFL011W_translocate_2 -> YFL011W_translocate_3  (cytoplasm)

14973. YFL018C_Post_translation_PSTA_sec_RAC_complex
   YFL018C_peptide -> YFL018C_translocate_1  (cytoplasm)

14974. YFL018C_Post_translation_PSTA_sec_Ssa1_Ydj1_Snl1_complex
   H2O + ATP + YFL018C_translocate_1 -> H+ + phosphate + ADP + YFL018C_translocate_2  (cytoplasm)

14975. YFL018C_Post_translation_PSTA_sec_SEC61SEC63C_complex
   YFL018C_translocate_2 -> YFL018C_translocate_3  (cytoplasm)

14976. YFL022C folding into c
   YFL022C_peptide -> YFL022C_folding  (cytoplasm)

14977. YFL022C Misfolding
   YFL022C_folding -> YFL022C_misfolding  (cytoplasm)

14978. YFL022C Misfolding
   YFL022C_misfolding -> YFL022C_subunit  (cytoplasm)

14979. r_YFL022C_subunit_degradation
   653 H2O + 653 ATP + YFL022C_subunit -> 653 H+ + 653 phosphate + 38 L-glutamate + 15 L-methionine + 27 L-alanine + 25 L-glutamine + 653 ADP + 35 L-aspartate + 28 L-glycine + 19 L-arginine + 26 L-asparagine + 31 L-serine + L-cysteine + 12 L-histidine + 27 L-isoleucine + 20 L-proline + 30 L-threonine + 6 L-tryptophan + 15 L-tyrosine + 58 L-leucine + 41 L-lysine + 26 L-phenylalanine + 24 L-valine  (cytoplasm)

14980. YFL045C folding into c
   YFL045C_peptide -> YFL045C_folding  (cytoplasm)

14981. YFL045C Misfolding
   YFL045C_folding -> YFL045C_misfolding  (cytoplasm)

14982. YFL045C Misfolding
   YFL045C_misfolding -> YFL045C_subunit  (cytoplasm)

14983. r_YFL045C_subunit_degradation
   330 H2O + 330 ATP + YFL045C_subunit -> 330 H+ + 330 phosphate + 25 L-glutamate + 4 L-methionine + 11 L-alanine + 7 L-glutamine + 330 ADP + 16 L-aspartate + 20 L-glycine + 13 L-arginine + 11 L-asparagine + 15 L-serine + 3 L-cysteine + 4 L-histidine + 14 L-isoleucine + 8 L-proline + 14 L-threonine + 2 L-tryptophan + 9 L-tyrosine + 25 L-leucine + 19 L-lysine + 20 L-phenylalanine + 15 L-valine  (cytoplasm)

14984. YFL053W folding into c
   YFL053W_peptide -> YFL053W_folding  (cytoplasm)

14985. YFL053W Misfolding
   YFL053W_folding -> YFL053W_misfolding  (cytoplasm)

14986. YFL053W Misfolding
   YFL053W_misfolding -> YFL053W_subunit  (cytoplasm)

14987. r_YFL053W_subunit_degradation
   768 H2O + 768 ATP + YFL053W_subunit -> 768 H+ + 768 phosphate + 38 L-glutamate + 13 L-methionine + 73 L-alanine + 11 L-glutamine + 768 ADP + 33 L-aspartate + 66 L-glycine + 18 L-arginine + 18 L-asparagine + 41 L-serine + 2 L-cysteine + 12 L-histidine + 32 L-isoleucine + 25 L-proline + 32 L-threonine + 3 L-tryptophan + 22 L-tyrosine + 55 L-leucine + 41 L-lysine + 13 L-phenylalanine + 44 L-valine  (cytoplasm)

14988. YFL054C_Post_translation_PSTA_sec_RAC_complex
   YFL054C_peptide -> YFL054C_translocate_1  (cytoplasm)

14989. YFL054C_Post_translation_PSTA_sec_Ssa1_Ydj1_Snl1_complex
   H2O + ATP + YFL054C_translocate_1 -> H+ + phosphate + ADP + YFL054C_translocate_2  (cytoplasm)

14990. YFL054C_Post_translation_PSTA_sec_SEC61SEC63C_complex
   YFL054C_translocate_2 -> YFL054C_translocate_3  (cytoplasm)

14991. YFL055W_Post_translation_PSTA_sec_RAC_complex
   YFL055W_peptide -> YFL055W_translocate_1  (cytoplasm)

14992. YFL055W_Post_translation_PSTA_sec_Ssa1_Ydj1_Snl1_complex
   H2O + ATP + YFL055W_translocate_1 -> H+ + phosphate + ADP + YFL055W_translocate_2  (cytoplasm)

14993. YFL055W_Post_translation_PSTA_sec_SEC61SEC63C_complex
   YFL055W_translocate_2 -> YFL055W_translocate_3  (cytoplasm)

14994. YFL058W folding into c
   YFL058W_peptide -> YFL058W_folding  (cytoplasm)

14995. YFL058W Misfolding
   YFL058W_folding -> YFL058W_misfolding  (cytoplasm)

14996. YFL058W Misfolding
   YFL058W_misfolding -> YFL058W_subunit  (cytoplasm)

14997. r_YFL058W_subunit_degradation
   442 H2O + 442 ATP + YFL058W_subunit -> 442 H+ + 442 phosphate + 23 L-glutamate + 10 L-methionine + 24 L-alanine + 14 L-glutamine + 442 ADP + 19 L-aspartate + 23 L-glycine + 11 L-arginine + 10 L-asparagine + 15 L-serine + 10 L-cysteine + 5 L-histidine + 21 L-isoleucine + 18 L-proline + 17 L-threonine + 4 L-tryptophan + 20 L-tyrosine + 33 L-leucine + 34 L-lysine + 13 L-phenylalanine + 17 L-valine  (cytoplasm)

14998. YFL059W folding into c
   YFL059W_peptide -> YFL059W_folding  (cytoplasm)

14999. YFL059W Misfolding
   YFL059W_folding -> YFL059W_misfolding  (cytoplasm)

15000. YFL059W Misfolding
   YFL059W_misfolding -> YFL059W_subunit  (cytoplasm)

15001. r_YFL059W_subunit_degradation
   387 H2O + 387 ATP + YFL059W_subunit -> 387 H+ + 387 phosphate + 26 L-glutamate + 13 L-methionine + 34 L-alanine + 10 L-glutamine + 387 ADP + 15 L-aspartate + 26 L-glycine + 11 L-arginine + 7 L-asparagine + 16 L-serine + 5 L-cysteine + 6 L-histidine + 22 L-isoleucine + 11 L-proline + 14 L-threonine + 2 L-tryptophan + 3 L-tyrosine + 23 L-leucine + 22 L-lysine + 8 L-phenylalanine + 25 L-valine  (cytoplasm)

15002. YFL060C folding into c
   YFL060C_peptide -> YFL060C_folding  (cytoplasm)

15003. YFL060C Misfolding
   YFL060C_folding -> YFL060C_misfolding  (cytoplasm)

15004. YFL060C Misfolding
   YFL060C_misfolding -> YFL060C_subunit  (cytoplasm)

15005. r_YFL060C_subunit_degradation
   288 H2O + 288 ATP + YFL060C_subunit -> 288 H+ + 288 phosphate + 14 L-glutamate + 4 L-methionine + 17 L-alanine + 10 L-glutamine + 288 ADP + 12 L-aspartate + 11 L-glycine + 9 L-arginine + 13 L-asparagine + 11 L-serine + 5 L-cysteine + 7 L-histidine + 16 L-isoleucine + 7 L-proline + 10 L-threonine + 2 L-tryptophan + 6 L-tyrosine + 20 L-leucine + 17 L-lysine + 13 L-phenylalanine + 19 L-valine  (cytoplasm)

15006. YFL061W folding into c
   YFL061W_peptide -> YFL061W_folding  (cytoplasm)

15007. YFL061W Misfolding
   YFL061W_folding -> YFL061W_misfolding  (cytoplasm)

15008. YFL061W Misfolding
   YFL061W_misfolding -> YFL061W_subunit  (cytoplasm)

15009. r_YFL061W_subunit_degradation
   292 H2O + 292 ATP + YFL061W_subunit -> 292 H+ + 292 phosphate + 11 L-glutamate + 4 L-methionine + 18 L-alanine + 8 L-glutamine + 292 ADP + 14 L-aspartate + 12 L-glycine + 13 L-arginine + 12 L-asparagine + 13 L-serine + 3 L-cysteine + 6 L-histidine + 14 L-isoleucine + 11 L-proline + 20 L-threonine + 3 L-tryptophan + 9 L-tyrosine + 19 L-leucine + 7 L-lysine + 9 L-phenylalanine + 20 L-valine  (cytoplasm)

15010. YFR015C folding into c
   YFR015C_peptide -> YFR015C_folding  (cytoplasm)

15011. YFR015C Misfolding
   YFR015C_folding -> YFR015C_misfolding  (cytoplasm)

15012. YFR015C Misfolding
   YFR015C_misfolding -> YFR015C_subunit  (cytoplasm)

15013. r_YFR015C_subunit_degradation
   920 H2O + 920 ATP + YFR015C_subunit -> 920 H+ + 920 phosphate + 48 L-glutamate + 14 L-methionine + 47 L-alanine + 18 L-glutamine + 920 ADP + 50 L-aspartate + 43 L-glycine + 39 L-arginine + 43 L-asparagine + 37 L-serine + 7 L-cysteine + 21 L-histidine + 34 L-isoleucine + 29 L-proline + 38 L-threonine + 8 L-tryptophan + 31 L-tyrosine + 72 L-leucine + 41 L-lysine + 34 L-phenylalanine + 55 L-valine  (cytoplasm)

15014. YFR019W_Post_translation_PSTA_sec_RAC_complex
   YFR019W_peptide -> YFR019W_translocate_1  (cytoplasm)

15015. YFR019W_Post_translation_PSTA_sec_Ssa1_Ydj1_Snl1_complex
   H2O + ATP + YFR019W_translocate_1 -> H+ + phosphate + ADP + YFR019W_translocate_2  (cytoplasm)

15016. YFR019W_Post_translation_PSTA_sec_SEC61SEC63C_complex
   YFR019W_translocate_2 -> YFR019W_translocate_3  (cytoplasm)

15017. YFR025C folding into c
   YFR025C_peptide -> YFR025C_folding  (cytoplasm)

15018. YFR025C Misfolding
   YFR025C_folding -> YFR025C_misfolding  (cytoplasm)

15019. YFR025C Misfolding
   YFR025C_misfolding -> YFR025C_subunit  (cytoplasm)

15020. r_YFR025C_subunit_degradation
   435 H2O + 435 ATP + YFR025C_subunit -> 435 H+ + 435 phosphate + 24 L-glutamate + 8 L-methionine + 13 L-alanine + 14 L-glutamine + 435 ADP + 21 L-aspartate + 14 L-glycine + 10 L-arginine + 21 L-asparagine + 25 L-serine + 8 L-cysteine + 16 L-histidine + 23 L-isoleucine + 15 L-proline + 11 L-threonine + 3 L-tryptophan + 16 L-tyrosine + 30 L-leucine + 21 L-lysine + 16 L-phenylalanine + 27 L-valine  (cytoplasm)

15021. YFR030W folding into c
   YFR030W_peptide -> YFR030W_folding  (cytoplasm)

15022. YFR030W Misfolding
   YFR030W_folding -> YFR030W_misfolding  (cytoplasm)

15023. YFR030W Misfolding
   YFR030W_misfolding -> YFR030W_subunit  (cytoplasm)

15024. r_YFR030W_subunit_degradation
   1345 H2O + 1345 ATP + YFR030W_subunit -> 1345 H+ + 1345 phosphate + 77 L-glutamate + 6 L-methionine + 81 L-alanine + 29 L-glutamine + 1345 ADP + 58 L-aspartate + 55 L-glycine + 28 L-arginine + 52 L-asparagine + 94 L-serine + 2 L-cysteine + 15 L-histidine + 73 L-isoleucine + 50 L-proline + 49 L-threonine + 9 L-tryptophan + 38 L-tyrosine + 102 L-leucine + 77 L-lysine + 59 L-phenylalanine + 82 L-valine  (cytoplasm)

15025. YFR044C folding into c
   YFR044C_peptide -> YFR044C_folding  (cytoplasm)

15026. YFR044C Misfolding
   YFR044C_folding -> YFR044C_misfolding  (cytoplasm)

15027. YFR044C Misfolding
   YFR044C_misfolding -> YFR044C_subunit  (cytoplasm)

15028. r_YFR044C_subunit_degradation
   625 H2O + 625 ATP + YFR044C_subunit -> 625 H+ + 625 phosphate + 27 L-glutamate + 13 L-methionine + 29 L-alanine + 16 L-glutamine + 625 ADP + 35 L-aspartate + 38 L-glycine + 11 L-arginine + 14 L-asparagine + 44 L-serine + 5 L-cysteine + 9 L-histidine + 30 L-isoleucine + 26 L-proline + 25 L-threonine + 5 L-tryptophan + 15 L-tyrosine + 44 L-leucine + 40 L-lysine + 23 L-phenylalanine + 33 L-valine  (cytoplasm)

15029. YFR047C folding into c
   YFR047C_peptide -> YFR047C_folding  (cytoplasm)

15030. YFR047C Misfolding
   YFR047C_folding -> YFR047C_misfolding  (cytoplasm)

15031. YFR047C Misfolding
   YFR047C_misfolding -> YFR047C_subunit  (cytoplasm)

15032. r_YFR047C_subunit_degradation
   383 H2O + 383 ATP + YFR047C_subunit -> 383 H+ + 383 phosphate + 19 L-glutamate + 8 L-methionine + 22 L-alanine + 7 L-glutamine + 383 ADP + 18 L-aspartate + 25 L-glycine + 9 L-arginine + 15 L-asparagine + 23 L-serine + 9 L-cysteine + 7 L-histidine + 17 L-isoleucine + 8 L-proline + 15 L-threonine + 5 L-tryptophan + 8 L-tyrosine + 31 L-leucine + 21 L-lysine + 10 L-phenylalanine + 19 L-valine  (cytoplasm)

15033. YFR053C folding into c
   YFR053C_peptide -> YFR053C_folding  (cytoplasm)

15034. YFR053C Misfolding
   YFR053C_folding -> YFR053C_misfolding  (cytoplasm)

15035. YFR053C Misfolding
   YFR053C_misfolding -> YFR053C_subunit  (cytoplasm)

15036. r_YFR053C_subunit_degradation
   630 H2O + 630 ATP + YFR053C_subunit -> 630 H+ + 630 phosphate + 35 L-glutamate + 14 L-methionine + 32 L-alanine + 15 L-glutamine + 630 ADP + 36 L-aspartate + 42 L-glycine + 18 L-arginine + 18 L-asparagine + 24 L-serine + 4 L-cysteine + 9 L-histidine + 33 L-isoleucine + 25 L-proline + 29 L-threonine + 4 L-tryptophan + 16 L-tyrosine + 48 L-leucine + 39 L-lysine + 17 L-phenylalanine + 28 L-valine  (cytoplasm)

15037. YFR055W folding into c
   YFR055W_peptide -> YFR055W_folding  (cytoplasm)

15038. YFR055W Misfolding
   YFR055W_folding -> YFR055W_misfolding  (cytoplasm)

15039. YFR055W Misfolding
   YFR055W_misfolding -> YFR055W_subunit  (cytoplasm)

15040. r_YFR055W_subunit_degradation
   442 H2O + 442 ATP + YFR055W_subunit -> 442 H+ + 442 phosphate + 20 L-glutamate + 10 L-methionine + 25 L-alanine + 6 L-glutamine + 442 ADP + 21 L-aspartate + 36 L-glycine + 13 L-arginine + 9 L-asparagine + 24 L-serine + 4 L-cysteine + 9 L-histidine + 18 L-isoleucine + 14 L-proline + 22 L-threonine + 6 L-tryptophan + 9 L-tyrosine + 44 L-leucine + 21 L-lysine + 11 L-phenylalanine + 19 L-valine  (cytoplasm)

15041. YGL001C_Post_translation_PSTA_sec_RAC_complex
   YGL001C_peptide -> YGL001C_translocate_1  (cytoplasm)

15042. YGL001C_Post_translation_PSTA_sec_Ssa1_Ydj1_Snl1_complex
   H2O + ATP + YGL001C_translocate_1 -> H+ + phosphate + ADP + YGL001C_translocate_2  (cytoplasm)

15043. YGL001C_Post_translation_PSTA_sec_SEC61SEC63C_complex
   YGL001C_translocate_2 -> YGL001C_translocate_3  (cytoplasm)

15044. YGL006W_Post_translation_PSTA_sec_RAC_complex
   YGL006W_peptide -> YGL006W_translocate_1  (cytoplasm)

15045. YGL006W_Post_translation_PSTA_sec_Ssa1_Ydj1_Snl1_complex
   H2O + ATP + YGL006W_translocate_1 -> H+ + phosphate + ADP + YGL006W_translocate_2  (cytoplasm)

15046. YGL006W_Post_translation_PSTA_sec_SEC61SEC63C_complex
   YGL006W_translocate_2 -> YGL006W_translocate_3  (cytoplasm)

15047. YGL008C_Post_translation_PSTA_sec_RAC_complex
   YGL008C_peptide -> YGL008C_translocate_1  (cytoplasm)

15048. YGL008C_Post_translation_PSTA_sec_Ssa1_Ydj1_Snl1_complex
   H2O + ATP + YGL008C_translocate_1 -> H+ + phosphate + ADP + YGL008C_translocate_2  (cytoplasm)

15049. YGL008C_Post_translation_PSTA_sec_SEC61SEC63C_complex
   YGL008C_translocate_2 -> YGL008C_translocate_3  (cytoplasm)

15050. YGL009C folding into c
   YGL009C_peptide -> YGL009C_folding  (cytoplasm)

15051. YGL009C Misfolding
   YGL009C_folding -> YGL009C_misfolding  (cytoplasm)

15052. YGL009C Misfolding
   YGL009C_misfolding -> YGL009C_subunit  (cytoplasm)

15053. r_YGL009C_subunit_degradation
   1012 H2O + 1012 ATP + YGL009C_subunit -> 1012 H+ + 1012 phosphate + 55 L-glutamate + 16 L-methionine + 61 L-alanine + 26 L-glutamine + 1012 ADP + 55 L-aspartate + 63 L-glycine + 33 L-arginine + 29 L-asparagine + 47 L-serine + 11 L-cysteine + 17 L-histidine + 55 L-isoleucine + 40 L-proline + 48 L-threonine + 8 L-tryptophan + 17 L-tyrosine + 58 L-leucine + 60 L-lysine + 33 L-phenylalanine + 48 L-valine  (cytoplasm)

15054. YGL012W_Post_translation_PSTA_sec_RAC_complex
   YGL012W_peptide -> YGL012W_translocate_1  (cytoplasm)

15055. YGL012W_Post_translation_PSTA_sec_Ssa1_Ydj1_Snl1_complex
   H2O + ATP + YGL012W_translocate_1 -> H+ + phosphate + ADP + YGL012W_translocate_2  (cytoplasm)

15056. YGL012W_Post_translation_PSTA_sec_SEC61SEC63C_complex
   YGL012W_translocate_2 -> YGL012W_translocate_3  (cytoplasm)

15057. YGL017W folding into c
   YGL017W_peptide -> YGL017W_folding  (cytoplasm)

15058. YGL017W Misfolding
   YGL017W_folding -> YGL017W_misfolding  (cytoplasm)

15059. YGL017W Misfolding
   YGL017W_misfolding -> YGL017W_subunit  (cytoplasm)

15060. r_YGL017W_subunit_degradation
   653 H2O + 653 ATP + YGL017W_subunit -> 653 H+ + 653 phosphate + 42 L-glutamate + 18 L-methionine + 25 L-alanine + 12 L-glutamine + 653 ADP + 25 L-aspartate + 33 L-glycine + 21 L-arginine + 25 L-asparagine + 29 L-serine + 15 L-cysteine + 12 L-histidine + 32 L-isoleucine + 25 L-proline + 21 L-threonine + 7 L-tryptophan + 32 L-tyrosine + 42 L-leucine + 38 L-lysine + 22 L-phenylalanine + 28 L-valine  (cytoplasm)

15061. YGL022W signal peptide recognition
   YGL022W_peptide -> YGL022W_translocate_1  (cytoplasm)

15062. YGL022W signal peptide recognition
   YGL022W_translocate_1 -> YGL022W_translocate_2  (cytoplasm)

15063. Biding of YGL022W-SRPC-SRC to the translocator SEC61C SRCPC and SRC dissociation
   2 H2O + 2 GTP + YGL022W_translocate_2 -> H+ + 2 phosphate + 2 GDP + YGL022W_translocate_3  (cytoplasm)

15064. Biding of YGL022W-SRPC-SRC to the translocator SEC61C alternative SRCPC and SRC dissociation
   2 H2O + 2 GTP + YGL022W_translocate_2 -> H+ + 2 phosphate + 2 GDP + YGL022W_translocate_3  (cytoplasm)

15065. YGL027C signal peptide recognition
   YGL027C_peptide -> YGL027C_translocate_1  (cytoplasm)

15066. YGL027C signal peptide recognition
   YGL027C_translocate_1 -> YGL027C_translocate_2  (cytoplasm)

15067. Biding of YGL027C-SRPC-SRC to the translocator SEC61C SRCPC and SRC dissociation
   2 H2O + 2 GTP + YGL027C_translocate_2 -> H+ + 2 phosphate + 2 GDP + YGL027C_translocate_3  (cytoplasm)

15068. Biding of YGL027C-SRPC-SRC to the translocator SEC61C alternative SRCPC and SRC dissociation
   2 H2O + 2 GTP + YGL027C_translocate_2 -> H+ + 2 phosphate + 2 GDP + YGL027C_translocate_3  (cytoplasm)

15069. YGL037C folding into c
   YGL037C_peptide -> YGL037C_folding  (cytoplasm)

15070. YGL037C Misfolding
   YGL037C_folding -> YGL037C_misfolding  (cytoplasm)

15071. YGL037C Misfolding
   YGL037C_misfolding -> YGL037C_subunit  (cytoplasm)

15072. r_YGL037C_subunit_degradation
   280 H2O + 280 ATP + YGL037C_subunit -> 280 H+ + 280 phosphate + 12 L-glutamate + 6 L-methionine + 9 L-alanine + 6 L-glutamine + 280 ADP + 21 L-aspartate + 8 L-glycine + 7 L-arginine + 9 L-asparagine + 12 L-serine + 2 L-cysteine + 12 L-histidine + 16 L-isoleucine + 10 L-proline + 15 L-threonine + 5 L-tryptophan + 10 L-tyrosine + 14 L-leucine + 18 L-lysine + 5 L-phenylalanine + 20 L-valine  (cytoplasm)

15073. YGL038C signal peptide recognition
   YGL038C_peptide -> YGL038C_translocate_1  (cytoplasm)

15074. YGL038C signal peptide recognition
   YGL038C_translocate_1 -> YGL038C_translocate_2  (cytoplasm)

15075. Biding of YGL038C-SRPC-SRC to the translocator SEC61C SRCPC and SRC dissociation
   2 H2O + 2 GTP + YGL038C_translocate_2 -> H+ + 2 phosphate + 2 GDP + YGL038C_translocate_3  (cytoplasm)

15076. Biding of YGL038C-SRPC-SRC to the translocator SEC61C alternative SRCPC and SRC dissociation
   2 H2O + 2 GTP + YGL038C_translocate_2 -> H+ + 2 phosphate + 2 GDP + YGL038C_translocate_3  (cytoplasm)

15077. YGL047W_Post_translation_PSTA_sec_RAC_complex
   YGL047W_peptide -> YGL047W_translocate_1  (cytoplasm)

15078. YGL047W_Post_translation_PSTA_sec_Ssa1_Ydj1_Snl1_complex
   H2O + ATP + YGL047W_translocate_1 -> H+ + phosphate + ADP + YGL047W_translocate_2  (cytoplasm)

15079. YGL047W_Post_translation_PSTA_sec_SEC61SEC63C_complex
   YGL047W_translocate_2 -> YGL047W_translocate_3  (cytoplasm)

15080. YGL055W_Post_translation_PSTA_sec_RAC_complex
   YGL055W_peptide -> YGL055W_translocate_1  (cytoplasm)

15081. YGL055W_Post_translation_PSTA_sec_Ssa1_Ydj1_Snl1_complex
   H2O + ATP + YGL055W_translocate_1 -> H+ + phosphate + ADP + YGL055W_translocate_2  (cytoplasm)

15082. YGL055W_Post_translation_PSTA_sec_SEC61SEC63C_complex
   YGL055W_translocate_2 -> YGL055W_translocate_3  (cytoplasm)

15083. YGL062W folding into c
   YGL062W_peptide -> YGL062W_folding  (cytoplasm)

15084. YGL062W Misfolding
   YGL062W_folding -> YGL062W_misfolding  (cytoplasm)

15085. YGL062W Misfolding
   YGL062W_misfolding -> YGL062W_subunit  (cytoplasm)

15086. r_YGL062W_subunit_degradation
   1531 H2O + 1531 ATP + YGL062W_subunit -> 1531 H+ + 1531 phosphate + 75 L-glutamate + 27 L-methionine + 102 L-alanine + 50 L-glutamine + 1531 ADP + 77 L-aspartate + 90 L-glycine + 66 L-arginine + 46 L-asparagine + 60 L-serine + 12 L-cysteine + 29 L-histidine + 72 L-isoleucine + 55 L-proline + 63 L-threonine + 8 L-tryptophan + 31 L-tyrosine + 104 L-leucine + 65 L-lysine + 47 L-phenylalanine + 100 L-valine  (cytoplasm)

15087. YGL065C_Post_translation_PSTA_sec_RAC_complex
   YGL065C_peptide -> YGL065C_translocate_1  (cytoplasm)

15088. YGL065C_Post_translation_PSTA_sec_Ssa1_Ydj1_Snl1_complex
   H2O + ATP + YGL065C_translocate_1 -> H+ + phosphate + ADP + YGL065C_translocate_2  (cytoplasm)

15089. YGL065C_Post_translation_PSTA_sec_SEC61SEC63C_complex
   YGL065C_translocate_2 -> YGL065C_translocate_3  (cytoplasm)

15090. YGL067W folding into c
   YGL067W_peptide -> YGL067W_folding  (cytoplasm)

15091. YGL067W Misfolding
   YGL067W_folding -> YGL067W_misfolding  (cytoplasm)

15092. YGL067W Misfolding
   YGL067W_misfolding -> YGL067W_subunit  (cytoplasm)

15093. r_YGL067W_subunit_degradation
   499 H2O + 499 ATP + YGL067W_subunit -> 499 H+ + 499 phosphate + 23 L-glutamate + 5 L-methionine + 16 L-alanine + 10 L-glutamine + 499 ADP + 20 L-aspartate + 20 L-glycine + 16 L-arginine + 27 L-asparagine + 35 L-serine + 13 L-cysteine + 6 L-histidine + 29 L-isoleucine + 17 L-proline + 26 L-threonine + 5 L-tryptophan + 16 L-tyrosine + 33 L-leucine + 23 L-lysine + 23 L-phenylalanine + 22 L-valine  (cytoplasm)

15094. YGL077C_Post_translation_PSTA_sec_RAC_complex
   YGL077C_peptide -> YGL077C_translocate_1  (cytoplasm)

15095. YGL077C_Post_translation_PSTA_sec_Ssa1_Ydj1_Snl1_complex
   H2O + ATP + YGL077C_translocate_1 -> H+ + phosphate + ADP + YGL077C_translocate_2  (cytoplasm)

15096. YGL077C_Post_translation_PSTA_sec_SEC61SEC63C_complex
   YGL077C_translocate_2 -> YGL077C_translocate_3  (cytoplasm)

15097. YGL084C_Post_translation_PSTA_sec_RAC_complex
   YGL084C_peptide -> YGL084C_translocate_1  (cytoplasm)

15098. YGL084C_Post_translation_PSTA_sec_Ssa1_Ydj1_Snl1_complex
   H2O + ATP + YGL084C_translocate_1 -> H+ + phosphate + ADP + YGL084C_translocate_2  (cytoplasm)

15099. YGL084C_Post_translation_PSTA_sec_SEC61SEC63C_complex
   YGL084C_translocate_2 -> YGL084C_translocate_3  (cytoplasm)

15100. YGL142C signal peptide recognition
   YGL142C_peptide -> YGL142C_translocate_1  (cytoplasm)

15101. YGL142C signal peptide recognition
   YGL142C_translocate_1 -> YGL142C_translocate_2  (cytoplasm)

15102. Biding of YGL142C-SRPC-SRC to the translocator SEC61C SRCPC and SRC dissociation
   2 H2O + 2 GTP + YGL142C_translocate_2 -> H+ + 2 phosphate + 2 GDP + YGL142C_translocate_3  (cytoplasm)

15103. Biding of YGL142C-SRPC-SRC to the translocator SEC61C alternative SRCPC and SRC dissociation
   2 H2O + 2 GTP + YGL142C_translocate_2 -> H+ + 2 phosphate + 2 GDP + YGL142C_translocate_3  (cytoplasm)

15104. YGL148W folding into c
   YGL148W_peptide -> YGL148W_folding  (cytoplasm)

15105. YGL148W Misfolding
   YGL148W_folding -> YGL148W_misfolding  (cytoplasm)

15106. YGL148W Misfolding
   YGL148W_misfolding -> YGL148W_subunit  (cytoplasm)

15107. r_YGL148W_subunit_degradation
   488 H2O + 488 ATP + YGL148W_subunit -> 488 H+ + 488 phosphate + 25 L-glutamate + 12 L-methionine + 28 L-alanine + 13 L-glutamine + 488 ADP + 20 L-aspartate + 36 L-glycine + 22 L-arginine + 13 L-asparagine + 31 L-serine + 5 L-cysteine + 8 L-histidine + 24 L-isoleucine + 21 L-proline + 24 L-threonine + 8 L-tyrosine + 20 L-leucine + 24 L-lysine + 17 L-phenylalanine + 26 L-valine  (cytoplasm)

15108. YGL154C folding into c
   YGL154C_peptide -> YGL154C_folding  (cytoplasm)

15109. YGL154C Misfolding
   YGL154C_folding -> YGL154C_misfolding  (cytoplasm)

15110. YGL154C Misfolding
   YGL154C_misfolding -> YGL154C_subunit  (cytoplasm)

15111. r_YGL154C_subunit_degradation
   353 H2O + 353 ATP + YGL154C_subunit -> 353 H+ + 353 phosphate + 20 L-glutamate + 7 L-methionine + 12 L-alanine + 8 L-glutamine + 353 ADP + 15 L-aspartate + 16 L-glycine + 8 L-arginine + 14 L-asparagine + 23 L-serine + 8 L-cysteine + 2 L-histidine + 20 L-isoleucine + 10 L-proline + 17 L-threonine + 3 L-tryptophan + 7 L-tyrosine + 29 L-leucine + 15 L-lysine + 23 L-phenylalanine + 16 L-valine  (cytoplasm)

15112. YGL156W_Post_translation_PSTA_sec_RAC_complex
   YGL156W_peptide -> YGL156W_translocate_1  (cytoplasm)

15113. YGL156W_Post_translation_PSTA_sec_Ssa1_Ydj1_Snl1_complex
   H2O + ATP + YGL156W_translocate_1 -> H+ + phosphate + ADP + YGL156W_translocate_2  (cytoplasm)

15114. YGL156W_Post_translation_PSTA_sec_SEC61SEC63C_complex
   YGL156W_translocate_2 -> YGL156W_translocate_3  (cytoplasm)

15115. YGL167C_Post_translation_PSTA_sec_RAC_complex
   YGL167C_peptide -> YGL167C_translocate_1  (cytoplasm)

15116. YGL167C_Post_translation_PSTA_sec_Ssa1_Ydj1_Snl1_complex
   H2O + ATP + YGL167C_translocate_1 -> H+ + phosphate + ADP + YGL167C_translocate_2  (cytoplasm)

15117. YGL167C_Post_translation_PSTA_sec_SEC61SEC63C_complex
   YGL167C_translocate_2 -> YGL167C_translocate_3  (cytoplasm)

15118. YGL169W folding into c
   YGL169W_peptide -> YGL169W_folding  (cytoplasm)

15119. YGL169W Misfolding
   YGL169W_folding -> YGL169W_misfolding  (cytoplasm)

15120. YGL169W Misfolding
   YGL169W_misfolding -> YGL169W_subunit  (cytoplasm)

15121. r_YGL169W_subunit_degradation
   553 H2O + 553 ATP + YGL169W_subunit -> 553 H+ + 553 phosphate + 26 L-glutamate + 6 L-methionine + 33 L-alanine + 7 L-glutamine + 553 ADP + 24 L-aspartate + 25 L-glycine + 21 L-arginine + 21 L-asparagine + 35 L-serine + 5 L-cysteine + 9 L-histidine + 33 L-isoleucine + 29 L-proline + 27 L-threonine + 2 L-tryptophan + 8 L-tyrosine + 47 L-leucine + 28 L-lysine + 14 L-phenylalanine + 27 L-valine  (cytoplasm)

15122. YGL184C folding into c
   YGL184C_peptide -> YGL184C_folding  (cytoplasm)

15123. YGL184C Misfolding
   YGL184C_folding -> YGL184C_misfolding  (cytoplasm)

15124. YGL184C Misfolding
   YGL184C_misfolding -> YGL184C_subunit  (cytoplasm)

15125. r_YGL184C_subunit_degradation
   604 H2O + 604 ATP + YGL184C_subunit -> 604 H+ + 604 phosphate + 18 L-glutamate + 11 L-methionine + 19 L-alanine + 15 L-glutamine + 604 ADP + 31 L-aspartate + 26 L-glycine + 20 L-arginine + 32 L-asparagine + 40 L-serine + 10 L-cysteine + 12 L-histidine + 23 L-isoleucine + 21 L-proline + 28 L-threonine + 3 L-tryptophan + 12 L-tyrosine + 54 L-leucine + 32 L-lysine + 18 L-phenylalanine + 41 L-valine  (cytoplasm)

15126. YGL186C_Post_translation_PSTA_sec_RAC_complex
   YGL186C_peptide -> YGL186C_translocate_1  (cytoplasm)